2702.454 (emmamglass/bacterialvaginosis_interactions): Pyrimidine metabolism
Organism: Gardnerella vaginalis
33 reactions and 33 genes.
The model file names no subsystems; reactions are grouped by the subsystem or pathway that their identifiers have in BiGG, VMH, KEGG or MetaCyc, so a group may be only a fragment of its pathway.
Gene identifiers with a prefix, such as ske:Sked_19860, appear to be sequence matches in KEGG and can belong to other species.

reaction | equation | compartment | EC | gene rule | PMID
rxn27766_c: Cytidylate Kinase | CMP + ATP + H+ <=> CDP + ADP | cytosol | 2.7.4.14, 2.7.4.25 | ske:Sked_19860 | -
rxn30430_c: 2'-Deoxycytidine diphosphate:oxidized-thioredoxin 2'-oxidoreductase | CDP + trdrd <=> H2O + dCDP + trdox | cytosol | 1.17.4.1 | mev:Metev_0772 or gvg:HMPREF0421_21333 or gvg:HMPREF0421_21332 | -
rxn28376_c: Cytidylate Kinase | dCMP + ATP + H+ <=> dCDP + ADP | cytosol | 2.7.4.14, 2.7.4.25 | ske:Sked_19860 | -
rxn32758_c: Thioredoxin Reductase (Nadph) | trdox + NADPH + H+ <=> trdrd + NADP | cytosol | 1.6.4.5, 1.8.1.9 | tac:Ta0984 or cmr:Cycma_1744 or tsm:ASU32_13775 or gvg:HMPREF0421_20118 | -
rxn30431_c: 2'-Deoxyuridine 5'-diphosphate:oxidized-thioredoxin | UDP + trdrd <=> dUDP + H2O + trdox | cytosol | 1.17.4.1 | mev:Metev_0772 or gvg:HMPREF0421_21333 or gvg:HMPREF0421_21332 | -
rxn30447_c: ATP:dUMP phosphotransferase | ATP + H+ + dUMP <=> ADP + dUDP | cytosol | 2.7.4.4, 2.7.4.9 | gvh:HMPREF9231_1283 | -
rxn01679_c: dUTP:uridine 5'-phosphotransferase | Uridine + dUTP <=> H+ + UMP + dUDP | cytosol | 2.7.1.48 | - | -
rxn32095_c: Ump Kinase | ATP + H+ + UMP <=> ADP + UDP | cytosol | 2.7.4.14, 2.7.4.22, 2.7.4.4 | ske:Sked_19860 or gvg:HMPREF0421_20809 | -
rxn31059_c: Rxnqt-4150 | H2O + UMP => Phosphate + Uridine | cytosol | 3.1.3.5 | bih:BIP78_1623 | -
rxn01366_c: Uridine:Phosphate Alpha-D-Ribosyltransferase | Uridine + Phosphate <=> Uracil + Ribose 1-phosphate | cytosol | 2.4.2.2, 2.4.2.3 | psyt:DSAG12_03462 | -
rxn01799_c: deoxyuridine:orthophosphate 2-deoxy-D-ribosyltransferase | Deoxyuridine + Phosphate <=> Uracil + deoxyribose-1-phosphate | cytosol | 2.4.2.1, 2.4.2.23, 2.4.2.3 | psyt:DSAG12_03462 | -
rxn29942_c: UMP diphosphorylase | Uracil + PRPP => PPi + H+ + UMP | cytosol | 2.4.2.9 | gvg:HMPREF0421_20089 | -
rxn00714_c: P1,P4-Bis(5'-Uridyl)-Tetraphosphate Uridylohydrolase | UppppU + H2O => UTP + H+ + UMP | cytosol | 3.6.1.17 | pas:Pars_2202 | -
rxn33242_c: CTP synthase | H2O + ATP + L-Glutamine + UTP => CTP + ADP + Phosphate + L-Glutamate + 2 H+ | cytosol | 6.3.4.2 | gvh:HMPREF9231_0452 | -
rxn00407_c: CTP aminohydrolase | H2O + CTP + H+ <=> NH3 + UTP | cytosol | 3.5.4.13 | gvh:HMPREF9231_0072 | -
rxn32058_c: Utp:Ammonia Ligase (Adp-Forming) | ATP + NH3 + UTP => ADP + Phosphate + CTP + 2 H+ | cytosol | 6.3.4.2 | gvh:HMPREF9231_0452 | -
rxn02375_c: ATP:pseudouridine 5'-phosphotransferase | Pseudouridine + ATP <=> Pseudouridine 5'-phosphate + ADP + H+ | cytosol | 2.7.1.83 | gvg:HMPREF0421_21148 | -
rxn38244_c: ODCase | Orotidylic acid + H+ => CO2 + UMP | cytosol | 4.1.1.23 | gvg:HMPREF0421_20750 or gvh:HMPREF9231_0805 | -
rxn38060_c: CARBPSYN-RXN | H2O + 2 ATP + L-Glutamine + H2CO3 => Carbamoylphosphate + 2 ADP + Phosphate + L-Glutamate + 2 H+ | cytosol | 6.3.5.5 | haxi:HAALTHF_04080n or gvg:HMPREF0421_20758 or gvg:HMPREF0421_20757 | -
rxn35448_c: ASPCARBTRANS-RXN | L-Aspartate + Carbamoylphosphate => N-Carbamoyl-L-aspartate + Phosphate + H+ | cytosol | 2.1.3.2 | gvg:HMPREF0421_20748 | -
rxn35449_c: Dihydroorotase | H+ + N-Carbamoyl-L-aspartate <=> H2O + S-Dihydroorotate | cytosol | 3.5.2.3 | gvg:HMPREF0421_20749 | -
rxn01361_c: (S)-Dihydroorotate:Nad+ Oxidoreductase | S-Dihydroorotate + NAD <=> Orotate + NADH + H+ | cytosol | 1.3.1.14, 1.3.3.2 | gvg:HMPREF0421_20752 | -
rxn38243_c: OPRT | PPi + H+ + Orotidylic acid <=> PRPP + Orotate | cytosol | 2.4.2.10 | bla:BLA_0674 or gvh:HMPREF9231_0811 | -
rxn31423_c: (S)-dihydroorotate:quinone oxidoreductase | Chinone + S-Dihydroorotate <=> Quinol + Orotate | cytosol | 1.3.5.2 | gvh:HMPREF9231_1161 | -
rxn15049_c: Cytidine-5'-Monophosphate Phosphoribohydrolase | H2O + CMP <=> Cytosine + alpha-D-Ribose 5-phosphate | cytosol | 3.2.2.10 | prag:EKN56_03970 | -
rxn29952_c: 5'-Nucleotidase (Dcmp) | H2O + dCMP => Deoxycytidine + Phosphate | cytosol | 3.1.3.-, 3.1.3.5 | bih:BIP78_1623 | -
rxn32982_c: Cytidine-5'-Monophosphate Phosphohydrolase | H2O + CMP => Cytidine + Phosphate | cytosol | 3.1.3.5, 3.1.3.91 | bih:BIP78_1623 | -
rxn32567_c: Dctp Deaminase | dCTP + H2O + H+ <=> NH3 + dUTP | cytosol | 3.5.4.13 | gvh:HMPREF9231_0072 | -
rxn32257_c: Dutp Pyrophosphatase | dUTP + H2O => PPi + 2 H+ + dUMP | cytosol | 3.6.1.19, 3.6.1.23 | cst:CLOST_0588 or gvg:HMPREF0421_20624 or gvh:HMPREF9231_1158 | -
rxn32556_c: 5,10-Methylenetetrahydrofolate:dUMP C-methyltransferase | 5-10-Methylenetetrahydrofolate + dUMP => dTMP + Dihydrofolate | cytosol | 2.1.1.45 | gvg:HMPREF0421_20547 | -
rxn29955_c: 5'-nucleotidase (dTMP) | H2O + dTMP => Thymidine + Phosphate | cytosol | 3.1.3.35, 3.1.3.5 | bih:BIP78_1623 | -
rxn33672_c: Thymidylate Kinase | ATP + H+ + dTMP <=> dTDP + ADP | cytosol | 2.7.4.12, 2.7.4.13, 2.7.4.9 | gvh:HMPREF9231_1283 | -
rxn29956_c: 5'-Nucleotidase (Dump) | H2O + dUMP => Phosphate + Deoxyuridine | cytosol | 3.1.3.5 | bih:BIP78_1623 | -